SRR9275004.asm1 (Gibbons-Lab/2021_microbiome_course_data): Nucleotides
Organism: an organism or community that the file does not name
3 reactions and 1 gene.
The model file names no subsystems; reactions are grouped by the subsystem or pathway that their identifiers have in BiGG, VMH, KEGG or MetaCyc, so a group may be only a fragment of its pathway.

1. Adenylate kinase (d form)
   DAMP + DATP ⇌ 2 DADP  (cytosol)
   Genes: k141_71_130

2. Adenylate kinase
   CMP + CTP ⇌ 2 CDP  (cytosol)
   Genes: k141_71_130

3. Adenylate kinase
   CTP + DCMP ⇌ CDP + DCDP  (cytosol)
   Genes: k141_71_130